One subsystem of EMBL GEMs Rudanella lutea DSM 19387, a genome-scale metabolic model of Rudanella lutea DSM 19387: 30 reactions and 17 genes.
The model file names no subsystems; reactions are grouped by the subsystem or pathway that their identifiers have in BiGG, VMH, KEGG or MetaCyc, so a group may be only a fragment of its pathway.

1. D-alanine-D-alanine dipeptidase, EC 3.4.13.22
   D-Alanyl-D-alanine + H2O -> 2 D-Alanine  (cytosol)
   Genes: WP_019990191.1

2. Murein D,D-endopeptidase (murein5px4p) (periplasm)
   H2O + Two disacharide linked murein units, pentapeptide crosslinked tetrapeptide (A2pm->D-ala) (middle of chain) -> Two linked disacharide pentapeptide and tetrapeptide murein units (uncrosslinked, middle of chain)  (periplasm)
   Genes: WP_083940521.1

3. Murein D,D-endopeptidase (murein4px4px4p) (periplasm)
   H2O + Three disacharide linked murein units (tetrapeptide crosslinked tetrapeptide (A2pm->D-ala) & tetrapeptide corsslinked tetrapeptide (A2pm->D-ala)) (middle of chain) -> Three disacharide linked murein units (tetrapeptide crosslinked tetrapeptide (A2pm->D-ala), one uncrosslinked tetrapaptide) (middle of chain)  (periplasm)
   Genes: WP_083940521.1

4. Murein lytic transglycosylase (murein4px4p4p) (periplasm)
   Three disacharide linked murein units (tetrapeptide crosslinked tetrapeptide (A2pm->D-ala), one uncrosslinked tetrapaptide) (middle of chain) -> N-Acetyl-D-glucosamine(anhydrous)N-Acetylmuramyl-tetrapeptide + Two disacharide linked murein units, tetrapeptide corsslinked tetrapeptide (A2pm->D-ala) (middle of chain)  (periplasm)
   Genes: WP_019987897.1 or WP_019988668.1

5. N-Acetyl-D-glucosamine(anhydrous)N-Acetylmuramyl-tetrapeptide amidase (periplasm)
   N-Acetyl-D-glucosamine(anhydrous)N-Acetylmuramyl-tetrapeptide + H2O -> L-alanine-D-glutamate-meso-2,6-diaminoheptanedioate-D-alanine + N-Acetyl-D-glucosamine(anhydrous)N-Acetylmuramic acid  (periplasm)
   Genes: WP_027302946.1

6. Tetrapeptide (LalaDgluMdapDala) transport via ABC system (periplasm)
   ATP [cytosol] + H2O [cytosol] + L-alanine-D-glutamate-meso-2,6-diaminoheptanedioate-D-alanine [periplasm] -> L-alanine-D-glutamate-meso-2,6-diaminoheptanedioate-D-alanine [cytosol] + ADP [cytosol] + H+ [cytosol] + Phosphate [cytosol]

7. Tetrapeptide L,D-carboxypeptidase
   L-alanine-D-glutamate-meso-2,6-diaminoheptanedioate-D-alanine + H2O -> L-alanine-D-glutamate-meso-2,6-diaminoheptanedioate + D-Alanine  (cytosol)
   Genes: WP_019990316.1

8. UDP-N-acetylmuramate:L-alanyl-gamma-D-glutamyl-meso-diaminopimelate ligase
   L-alanine-D-glutamate-meso-2,6-diaminoheptanedioate + ATP + UDP-N-acetylmuramate -> ADP + H+ + Phosphate + UDP-N-acetylmuramoyl-L-alanyl-D-gamma-glutamyl-meso-2,6-diaminopimelate  (cytosol)
   Genes: WP_019988727.1

9. UDP-N-acetylmuramate:L-alanyl-gamma-D-glutamyl-meso-diaminopimelate-D-alanine ligase
   L-alanine-D-glutamate-meso-2,6-diaminoheptanedioate-D-alanine + ATP + UDP-N-acetylmuramate -> ADP + H+ + Phosphate + UDP-N-acetylmuramoyl-L-alanyl-D-gamma-glutamyl-meso-2,6-diaminopimelate-D-alanine  (cytosol)
   Genes: WP_019988727.1

10. UDP-N-acetylmuramoyl-L-alanyl-D-gamma-glutamyl-meso-2,6-diaminopimelate-D-alanine L,D-carboxypeptidase
   H2O + UDP-N-acetylmuramoyl-L-alanyl-D-gamma-glutamyl-meso-2,6-diaminopimelate-D-alanine -> D-Alanine + UDP-N-acetylmuramoyl-L-alanyl-D-gamma-glutamyl-meso-2,6-diaminopimelate  (cytosol)
   Genes: WP_019990316.1

11. GlcNAc-anhMurNAc tetrapeptide transport in via proton symport (periplasm)
   N-Acetyl-D-glucosamine(anhydrous)N-Acetylmuramyl-tetrapeptide [periplasm] + H+ [periplasm] -> N-Acetyl-D-glucosamine(anhydrous)N-Acetylmuramyl-tetrapeptide [cytosol] + H+ [cytosol]

12. N-Acetyl-D-glucosamine(anhydrous)N-Acetylmuramyl-tetrapeptide amidase
   N-Acetyl-D-glucosamine(anhydrous)N-Acetylmuramyl-tetrapeptide + H2O -> L-alanine-D-glutamate-meso-2,6-diaminoheptanedioate-D-alanine + N-Acetyl-D-glucosamine(anhydrous)N-Acetylmuramic acid  (cytosol)
   Genes: WP_027302946.1

13. N-Acetyl-D-glucosamine(anhydrous)N-Acetylmuramyl beta -1,4-N-acetylglucosaminidase
   N-Acetyl-D-glucosamine(anhydrous)N-Acetylmuramic acid + H2O -> N-Acetyl-D-glucosamine + 1,6-anhydrous-N-Acetylmuramate  (cytosol)
   Genes: WP_019987625.1

14. N-acetylglucosamine kinase, EC 2.7.1.59
   N-Acetyl-D-glucosamine + ATP -> N-Acetyl-D-glucosamine 6-phosphate + ADP + H+  (cytosol)

15. 1,6-anhydrous-N-Acetylmuramate kinase
   1,6-anhydrous-N-Acetylmuramate + ATP + H2O -> N-acetylmuramate 6-phosphate + ADP + H+  (cytosol)
   Genes: WP_019989451.1

16. N-Acetyl-D-glucosamine(anhydrous)N-Acetylmuramyl-tetrapeptide L,D-carboxypeptidase
   N-Acetyl-D-glucosamine(anhydrous)N-Acetylmuramyl-tetrapeptide + H2O -> D-Alanine + N-Acetyl-D-glucosamine(anhydrous)N-Acetylmuramyl-tripeptide  (cytosol)
   Genes: WP_019990316.1

17. N-Acetyl-D-glucosamine(anhydrous)N-Acetylmuramyl-tripeptide amidase
   N-Acetyl-D-glucosamine(anhydrous)N-Acetylmuramyl-tripeptide + H2O -> L-alanine-D-glutamate-meso-2,6-diaminoheptanedioate + N-Acetyl-D-glucosamine(anhydrous)N-Acetylmuramic acid  (cytosol)
   Genes: WP_027302946.1

18. N-Acetyl-D-glucosamine(anhydrous)N-Acetylmuramyl-tripeptide beta -1,4-N-acetylglucosaminidase
   N-Acetyl-D-glucosamine(anhydrous)N-Acetylmuramyl-tripeptide + H2O -> N-Acetyl-D-glucosamine + 1,6-anhydrous-N-Acetylmuramyl-tripeptide  (cytosol)
   Genes: WP_019987625.1

19. Anhydrous-N-Acetylmuramyl-tripeptide amidase
   1,6-anhydrous-N-Acetylmuramyl-tripeptide + H2O -> L-alanine-D-glutamate-meso-2,6-diaminoheptanedioate + 1,6-anhydrous-N-Acetylmuramate  (cytosol)
   Genes: WP_027302946.1

20. N-Acetyl-D-glucosamine(anhydrous)N-Acetylmuramyl-tetrapeptide beta -1,4-N-acetylglucosaminidase
   N-Acetyl-D-glucosamine(anhydrous)N-Acetylmuramyl-tetrapeptide + H2O -> N-Acetyl-D-glucosamine + 1,6-anhydrous-N-Acetylmuramyl-tetrapeptide  (cytosol)
   Genes: WP_019987625.1

21. Anhydrous-N-Acetylmuramyl-tetrapeptide amidase
   1,6-anhydrous-N-Acetylmuramyl-tetrapeptide + H2O -> L-alanine-D-glutamate-meso-2,6-diaminoheptanedioate-D-alanine + 1,6-anhydrous-N-Acetylmuramate  (cytosol)
   Genes: WP_027302946.1

22. Anhydrous-N-Acetylmuramyl-tetrapeptide L,D-carboxypeptidase
   1,6-anhydrous-N-Acetylmuramyl-tetrapeptide + H2O -> D-Alanine + 1,6-anhydrous-N-Acetylmuramyl-tripeptide  (cytosol)
   Genes: WP_019990316.1

23. Murein D,D-endopeptidase (murein4px4p) (periplasm)
   H2O + Two disacharide linked murein units, tetrapeptide corsslinked tetrapeptide (A2pm->D-ala) (middle of chain) -> Two linked disacharide tetrapeptide murein units (uncrosslinked, middle of chain)  (periplasm)
   Genes: WP_083940521.1

24. Murein lytic transglycosylase (murein4p4p) (periplasm)
   Two linked disacharide tetrapeptide murein units (uncrosslinked, middle of chain) -> 2 N-Acetyl-D-glucosamine(anhydrous)N-Acetylmuramyl-tetrapeptide  (periplasm)
   Genes: WP_019987897.1 or WP_019988668.1

25. Murein L,D-endopeptidase (murein3px3p) (periplasm)
   H2O + Two disacharide linked murein units, tripeptide crosslinked tripeptide (A2pm->A2pm) (middle of chain) -> Two linked disacharide tripeptide murein units (uncrosslinked, middle of chain)  (periplasm)
   Genes: WP_019986931.1 or WP_019987451.1 or WP_019987857.1 or WP_019988155.1 or WP_019989905.1 or WP_019990764.1 or WP_027302911.1 or WP_027302992.1

26. Murein lytic transglycosylase (murein3p3p) (periplasm)
   Two linked disacharide tripeptide murein units (uncrosslinked, middle of chain) -> 2 N-Acetyl-D-glucosamine(anhydrous)N-Acetylmuramyl-tripeptide  (periplasm)
   Genes: WP_019987897.1 or WP_019988668.1

27. N-Acetyl-D-glucosamine(anhydrous)N-Acetylmuramyl-tripeptide amidase (periplasm)
   N-Acetyl-D-glucosamine(anhydrous)N-Acetylmuramyl-tripeptide + H2O -> L-alanine-D-glutamate-meso-2,6-diaminoheptanedioate + N-Acetyl-D-glucosamine(anhydrous)N-Acetylmuramic acid  (periplasm)
   Genes: WP_027302946.1

28. Tripeptide (LalaDgluMdap) transport via ABC system (periplasm)
   ATP [cytosol] + H2O [cytosol] + L-alanine-D-glutamate-meso-2,6-diaminoheptanedioate [periplasm] -> L-alanine-D-glutamate-meso-2,6-diaminoheptanedioate [cytosol] + ADP [cytosol] + H+ [cytosol] + Phosphate [cytosol]

29. Murein L,D-endopeptidase (murein5px3p) (periplasm)
   H2O + Two disacharide linked murein units, pentapeptide corsslinked tripeptide (A2pm->A2pm) (middle of chain) -> Two linked disacharide pentapeptide and tripeptide murein units (uncrosslinked, middle of chain)  (periplasm)
   Genes: WP_019986931.1 or WP_019987451.1 or WP_019987857.1 or WP_019988155.1 or WP_019989905.1 or WP_019990764.1 or WP_027302911.1 or WP_027302992.1

30. Murein lytic transglycosylase (murein4p3p) (periplasm)
   Two linked disacharide tetrapeptide and tripeptide murein units (uncrosslinked, middle of chain) -> N-Acetyl-D-glucosamine(anhydrous)N-Acetylmuramyl-tripeptide + N-Acetyl-D-glucosamine(anhydrous)N-Acetylmuramyl-tetrapeptide  (periplasm)
   Genes: WP_019987897.1 or WP_019988668.1

Genes: WP_019990316.1, WP_027302946.1, WP_019987625.1, WP_019990191.1, WP_019989451.1, WP_083940521.1, WP_019986931.1, WP_019987451.1, WP_019987857.1, WP_019988155.1, WP_019989905.1, WP_019990764.1, WP_027302911.1, WP_027302992.1, WP_019987897.1, WP_019988668.1, WP_019988727.1

Subsystem: Murein Recycling